Pathway: RNA polymerase - Pseudomonas sp. AN-1
KEGG pathway psao03020
Organism: Pseudomonas sp. AN-1 (Prokaryotes > Bacteria > other Gammaproteobacteria > Pseudomonas)
Derived from the reference map by orthology, which does not show that the pathway is active here.
Only part of this genome's gene assignments is listed here.
Class: Genetic Information Processing > Transcription

## Genes
  rpoA (SK095_16610): (GenBank) DNA-directed RNA polymerase subunit alpha [K03040; EC 2.7.7.6]
  rpoB (SK095_16450): (GenBank) DNA-directed RNA polymerase subunit beta [K03043; EC 2.7.7.6]
  rpoC (SK095_16455): (GenBank) DNA-directed RNA polymerase subunit beta' [K03046; EC 2.7.7.6]
  rpoZ (SK095_15590): (GenBank) DNA-directed RNA polymerase subunit omega [K03060; EC 2.7.7.6]
